One subsystem of EMBL GEMs Ruminococcus albus 7 DSM 20455, a genome-scale metabolic model of Ruminococcus albus 7 DSM 20455: 5 reactions and 3 genes.
The model file names no subsystems; reactions are grouped by the subsystem or pathway that their identifiers have in BiGG, VMH, KEGG or MetaCyc, so a group may be only a fragment of its pathway.

- 4-Amino-5-hydroxymethyl-2-methylpyrimidine + CTP => 4-Amino-2-methyl-5-phosphomethylpyrimidine + CDP + H+ in the cytosol. Hydroxymethylpyrimidine kinase (CTP), encoded by WP_013498804.1.
- 4-Amino-5-hydroxymethyl-2-methylpyrimidine + UTP => 4-Amino-2-methyl-5-phosphomethylpyrimidine + H+ + UDP in the cytosol. Hydroxymethylpyrimidine kinase (UTP), encoded by WP_013498804.1.
- 4-Amino-5-hydroxymethyl-2-methylpyrimidine + GTP => 4-Amino-2-methyl-5-phosphomethylpyrimidine + GDP + H+ in the cytosol. Hydroxymethylpyrimidine kinase (GTP), encoded by WP_013498804.1.
- 2-C-methyl-D-erythritol 2,4-cyclodiphosphate + H+ + Ferredoxin (reduced form 4:2) => 1-hydroxy-2-methyl-2-(E)-butenyl 4-diphosphate + H2O + Ferredoxin (oxidized form 4:2) in the cytosol. 2C-methyl-D-erythritol 2,4 cyclodiphosphate dehydratase, encoded by WP_013498768.1.
- D-4'-Phosphopantothenate + CTP + L-Cysteine => N-((R)-4-Phosphopantothenoyl)-L-cysteine + CDP + H+ + Phosphate in the cytosol. Phosphopantothenate-cysteine ligase (EC 6.3.2.5), encoded by WP_013497711.1.

Subsystem: Vitamins and Cofactor Biosynthesis